Cardiolipin Biosynthesis CL(22:5(4Z,7Z,10Z,13Z,16Z)/14:0/22:5(4Z,7Z,10Z,13Z,16Z)/18:4(6Z,9Z,12Z,15Z)) (SMP0229704)

Organism: Homo sapiens
Category: Metabolite Pathway / Metabolic

Summary:
Cardiolipin (CL) is an important component of the inner mitochondrial membrane where it constitutes about 20% of the total lipid composition. It is essential for the optimal function of numerous enzymes that are involved in mitochondrial energy metabolism (Wikipedia). Cardiolipin biosynthesis occurs mainly in the mitochondria, but there also exists an alternative synthesis route for CDP-diacylglycerol that takes place in the endoplasmic reticulum. This second route may supplement this pathway. All membrane-localized enzymes are coloured dark green in the image. First, dihydroxyacetone phosphate (or glycerone phosphate) from glycolysis is used by the cytosolic enzyme glycerol-3-phosphate dehydrogenase [NAD(+)] to synthesize sn-glycerol 3-phosphate. Second, the mitochondrial outer membrane enzyme glycerol-3-phosphate acyltransferase esterifies an acyl-group to the sn-1 position of sn-glycerol 3-phosphate to form 1-acyl-sn-glycerol 3-phosphate (lysophosphatidic acid or LPA). Third, the enzyme 1-acyl-sn-glycerol-3-phosphate acyltransferase converts LPA into phosphatidic acid (PA or 1,2-diacyl-sn-glycerol 3-phosphate) by esterifying an acyl-group to the sn-2 position of the glycerol backbone. PA is then transferred to the inner mitochondrial membrane to continue cardiolipin synthesis. Fourth, magnesium-dependent phosphatidate cytidylyltransferase catalyzes the conversion of PA into CDP-diacylglycerol. Fifth, CDP-diacylglycerol--glycerol-3-phosphate 3-phosphatidyltransferase synthesizes phosphatidylglycerophosphate (PGP). Sixth, phosphatidylglycerophosphatase and protein-tyrosine phosphatase dephosphorylates PGP to form phosphatidylglycerol (PG). Last, cardiolipin synthase catalyzes the synthesis of cardiolipin by transferring a phosphatidyl group from a second CDP-diacylglycerol to PG. It requires a divalent metal cation cofactor.

Reactions among these elements:
1. Dihydroxyacetone phosphate + NADH => Glycerol 3-phosphate + NAD; catalysed by Glycerol-3-phosphate dehydrogenase [NAD(+)], cytoplasmic (GPD1)
2. Osbondoyl-CoA + Glycerol 3-phosphate => Coenzyme A + LysoPA(22:5(4Z,7Z,10Z,13Z,16Z)/0:0); catalysed by Glycerol-3-phosphate acyltransferase (GPAM)

Proteins:
Glycerol-3-phosphate dehydrogenase [NAD(+)], cytoplasmic (GPD1, P21695); 1-Acyl-sn-glycerol-3-phosphate acyltransferase epsilon (AGPAT5, Q9NUQ2); Phosphatidate cytidylyltransferase 2 (CDS2, O95674); CDP-diacylglycerol--glycerol-3-phosphate 3-phosphatidyltransferase, mitochondrial (PGS1, Q32NB8); Phosphatidylglycerophosphatase and protein-tyrosine phosphatase 1 (PTPMT1, Q8WUK0); Cardiolipin synthase (CRLS1, Q9UJA2); Glycerol-3-phosphate acyltransferase

Genes in the diagram:
GPAM

Metabolites:
Coenzyme A; Cytidine monophosphate; Cytidine triphosphate; Dihydroxyacetone phosphate; Glycerol 3-phosphate; Hydrogen Ion; LysoPA(22:5(4Z,7Z,10Z,13Z,16Z)/0:0); NAD; NADH; Osbondoyl-CoA; PA(22:5(4Z,7Z,10Z,13Z,16Z)/14:0); PG(16:0/16:0); Phosphate; Pyrophosphate; Tetradecanoyl-CoA ; Water

References:
PMID 16678169, PMID 21173190, PMID 22409430, PMID 16460752, PMID 24549054, PMID 7772607, PMID 14702039, PMID 17974005